1778.15 (emmamglass/ProbioticsAndWomensHealth), a genome-scale metabolic model of Mycobacterium gordonae: subsystems with one or two reactions
The model file names no subsystems; reactions are grouped by the subsystem or pathway that their identifiers have in BiGG, VMH, KEGG or MetaCyc, so a group may be only a fragment of its pathway.
Gene identifiers with a prefix, such as mcx:BN42_40319, appear to be sequence matches in KEGG and can belong to other species.

1. (2S,3S)-2,3-dihydro-2,3-dihydroxybenzoate:NAD+ oxidoreductase, EC 1.3.1.28
   2,3-Dihydroxy-2,3-dihydrobenzoate + NAD → 2,3-Dihydroxybenzoate + NADH + H+  (cytosol)
   Genes: rrt:4535765_00740
2. Isochorismate Pyruvate-Lyase (Salicylate-Forming), EC 4.2.99.21
   Isochorismate → SALC + Pyruvate  (cytosol)
   Genes: mcx:BN42_40319 or amr:AM1_2333
Subsystem: Biosynthesis of siderophore group nonribosomal peptides

1. Pyruvate Dehydrogenase, EC 1.2.1.-, 1.2.1.M10, 1.2.4.1
   CoA + Pyruvate + NAD ⇌ Acetyl-CoA + NADH + CO2  (cytosol)
   Genes: sacc:EYD13_11790 or mshg:MSG_03166 or nsl:BOX37_20080 or mkn:MKAN_04190 or dor:Desor_4331 or mmae:MMARE11_34020 or mshg:MSG_00681 or tos:Theos_0131 or pcay:FRD00_10070 or gsb:GSUB_12350 or pleo:OHA_2_00076 or nbr:O3I_019205 or cap:CLDAP_39200 or mmi:MMAR_3491
Subsystem: pyruvate fermentation to acetate and lactate I

1. 2-Oxoglutarate dehydrogenase complex, EC 1.2.1.M9, 1.2.4.2, 1.8.1.4
   NAD + CoA + 2-Oxoglutarate ⇌ Succinyl-CoA + NADH + CO2  (cytosol)
   Genes: sacc:EYD13_11790 or nsl:BOX37_20080 or cmu:TC_0325 or mshg:MSG_00681 or tos:Theos_0131 or gsb:GSUB_12350 or nbr:O3I_019205 or bsd:BLASA_3982 or cap:CLDAP_39200 or mmal:CKJ54_09975 or geo:Geob_1949
Subsystem: superpathway of cytosolic glycolysis (plants), pyruvate dehydrogenase and TCA cycle

1. O3-Acetyl-L-serine acetate-lyase (adding hydrogen sulfide), EC 2.5.1.47
   Selenide + O-Acetyl-L-serine ⇌ Selenocysteine + Acetate  (cytosol)
   Genes: nfa:PNF1_580 or mkn:MKAN_04640 or pfla:Pflav_073950 or mkn:MKAN_12885 or nfa:PNF1_240
Subsystem: superpathway of seleno-compound metabolism

1. S-sulfanylglutathione:oxygen oxidoreductase, EC 1.13.11.18
   S-Sulfanylglutathione + H2O + O2 → GSH + H+ + Sulfite  (cytosol)
   Genes: acid:CBP33_02545
Subsystem: sulfide oxidation III (persulfide dioxygenase)

1. ATP:molybdopterin adenylyltransferase, EC 2.7.7.75
   Molybdopterin + ATP ⇌ 5'-O-{[({[(5aR,8R,9aR)-2-amino-4-oxo-6-sulfanyl-7-sulfido-3,5,5a,8,9a,10-hexahydro-4H-pyrano[3,2-g]pteridin-8-yl]methoxy}phosphinato)oxy]phosphinato}adenosine + PPi  (cytosol)
   Genes: cfm:BJL90_13390 or rpne:NCTC8284_03738 or psub:Pelsub_P1356
2. Adenylyl-Molybdopterin:Molybdate Molybdate Transferase (Amp-Forming), EC 2.10.1.1
   Molybdate + 5'-O-{[({[(5aR,8R,9aR)-2-amino-4-oxo-6-sulfanyl-7-sulfido-3,5,5a,8,9a,10-hexahydro-4H-pyrano[3,2-g]pteridin-8-yl]methoxy}phosphinato)oxy]phosphinato}adenosine + H+ ⇌ Mo-molybdopterin + H2O + AMP  (cytosol)
   Genes: aai:AARI_04680 or mmae:MMARE11_43340 or stha:NCTC11429_03977 or mir:OCQ_47170 or iva:Isova_2221 or nfa:NFA_45430
Subsystem: molybdenum cofactor biosynthesis

1. 4-Hydroxyacetophenone Monooxygenase, EC 1.14.13.84
   4'-Hydroxyacetophenone + NADPH + O2 → 4-Hydroxyphenylacetate + H2O + NADP  (cytosol)
   Genes: myo:OEM_24870 or mshg:MSG_04454 or mmc:Mmcs_0310
2. 2,4'-dihydroxyacetophenone oxidoreductase (C-C-bond-cleaving), EC 1.13.11.41
   Resacetophenone + O2 → Formate + 2 H+ + 4-Hydroxybenzoate  (cytosol)
   Genes: mkn:MKAN_22870 or hja:BST95_04385 or mshg:MSG_01299
Subsystem: Bisphenol degradation

1. Atech2, EC 4.2.1.119, 4.2.1.17, 4.2.1.55
   3-Hydroxybutanoyl-CoA ⇌ H2O + Crotonyl-CoA  (cytosol)
   Genes: mxe:MYXE_40140 or mao:MAP4_1428 or mxe:MYXE_24720 or amq:AMETH_1832 or mul:MUL_0713 or mnv:MNVI_45510 or mnv:MNVI_05630 or mmv:MYCMA_0431 or mkn:MKAN_19490 or mcht:MCHIJ_42380 or mfj:MFLOJ_41210 or mcx:BN42_20180 or mmal:CKJ54_02815 or mul:MUL_0236 or mcb:Mycch_5592 or amah:DLM_1807 or mthn:4412656_03735 or mmi:MMAR_4536 or mid:MIP_05294 or mpa:MAP_1486c or mfj:MFLOJ_30940 or mrh:MycrhN_0130 or mkn:MKAN_13990 or mmc:Mmcs_3540 or mrh:MycrhN_6069 or mcz:BN45_51058 or mli:MULP_04610 or spkc:KC8_16445 or mkn:MKAN_08175 or mrh:MycrhN_0133 or mfj:MFLOJ_42900 or mav:MAV_3307 or dex:HWD60_13890 or mcz:BN45_60020 or myo:OEM_12080 or mav:MAV_2954 or mmi:MMAR_2863 or sdf:ACG33_12435 or mfj:MFLOJ_40860 or mcq:BN44_80035 or msm:MSMEG_5639 or mmal:CKJ54_03765 or sdv:BN159_8180 or mye:AB431_25565 or mmi:MMAR_0465
Subsystem: unsaturated, even numbered fatty acid beta-oxidation

1. 3-Ketolactose Hydrolase, EC 3.2.1.23
   3-Ketolactose + H2O ⇌ beta-D-Glucose + 3-Keto-beta-D-galactose  (cytosol)
   Genes: grw:FTO74_09830 or jag:GJA_582
Subsystem: lactose degradation II

1. R05506, EC 2.3.1.-, 2.3.1.16
   Benzoyl acetyl-CoA + CoA ⇌ Benzoyl-CoA + Acetyl-CoA  (cytosol)
   Genes: mit:OCO_20840 or mcb:Mycch_5590 or mkn:MKAN_09965 or mce:MCAN_28181 or tsv:DSM104635_03035 or mmal:CKJ54_19175 or mfj:MFLOJ_47960
Subsystem: Ethylbenzene degradation

1. GDPmannose:dolichyl-phosphate O-beta-D-mannosyltransferase, EC 2.4.1.83
   GDP-mannose + Dolichyl phosphate + H+ ⇌ Dolichyl phosphate D-mannose + GDP  (cytosol)
   Genes: oai:OLEAN_C32750 or afs:AFR_31795 or gbe:GbCGDNIH1_1450 or mkn:MKAN_27390 or rjg:CCGE525_33060 or mmi:MMAR_3028 or dalk:DSCA_11400 or mba:Mbar_A1132 or xau:Xaut_4553
Subsystem: N-Glycan biosynthesis

1. 4'-demethylrebeccamycin D-glucose-lyase, EC 4.3.3.5
   1,11-dichloro-12-(beta-D-glucopyranosyl)-12,13-dihydro-5H-indolo[2,3-a]pyrrolo[3,4-c]carbazole-5,7(6H)-dione + H2O ⇌ Dichloroarcyriaflavin A + beta-D-Glucose  (cytosol)
   Genes: ag:BAC10673
2. Dichlorochromopyrrolate,Nadh:Oxygen 2,5-Oxidoreductase (Dichloroarcyriaflavin A-Forming), EC 1.13.12.17
   3,4-Bis(7-chloroindol-3-yl)pyrrole-2,5-dicarboxylate + 4 NADH + 4 O2 + 6 H+ → Dichloroarcyriaflavin A + 6 H2O + 4 NAD + 2 CO2  (cytosol)
   Genes: ag:BAC10677
Subsystem: rebeccamycin biosynthesis

1. Udp-N-Acetyl-D-Glucosamine:Undecaprenyl-Phosphate N-Acetyl-D-Glucosamine Phosphotransferase, EC 2.7.8.33
   UDP-N-acetylglucosamine + Undecaprenylphosphate ⇌ Undecaprenyl diphospho N-acetyl-glucosamine + UMP  (cytosol)
   Genes: mkn:MKAN_06375 or gur:Gura_3046
Subsystem: enterobacterial common antigen biosynthesis

1. N-(6-Aminohexanoyl)-6-aminohexanoate amidohydrolase, EC 3.5.1.46
   N-(6-Aminohexanoyl)-6-aminohexanoate + H2O ⇌ 2 Epsilcapramine  (cytosol)
   Genes: ag:BAA05087
Subsystem: nylon-6 oligomer degradation

1. Gallate:oxygen 3,4-oxidoreductase (decyclizing), EC 1.13.11.3
   Gallate + O2 → 2-Pyrone-4,6-dicarboxylate + H2O + H+  (cytosol)
   Genes: mkn:MKAN_25810 or mmal:CKJ54_15605
Subsystem: gallate degradation II

1. flaviolin,NADPH:oxygen oxidoreductase, EC 1.14.21.7
   2 Flaviolin + NADPH + O2 + H+ → 3,8'-Biflaviolin + 2 H2O + NADP  (cytosol)
   Genes: srn:A4G23_05455 or slau:SLA_5576
2. flaviolin,NADPH:oxygen oxidoreductase, EC 1.14.21.7
   2 Flaviolin + NADPH + O2 + H+ → 3,3'-Biflaviolin + 2 H2O + NADP  (cytosol)
   Genes: srn:A4G23_05455 or slau:SLA_5576
Subsystem: flaviolin dimer and mompain biosynthesis

1. S-(Hydroxymethyl)Mycothiol:Nad+ Oxidoreductase, EC 1.1.1.306
   (1S,2R,3R,4S,5S,6R)-2,3,4,5,6-pentahydroxycyclohexyl 2-{[N-acetyl-S-(hydroxymethyl)-L-cysteinyl]amino}-2-deoxy-alpha-D-glucopyranoside + NAD ⇌ S-Formylmycothiol + NADH + H+  (cytosol)
   Genes: bfa:Bfae_21860 or mul:MUL_1292
Subsystem: methanol oxidation to carbon dioxide

1. N-acetyldemethylphosphinothricin:L-alanine:L-alanine ligase(AMP-forming)
   N-Adpt + H2O + 3 ATP + 2 L-Alanine ⇌ N-Acetyldemethylphosphinothricin tripeptide + 3 PPi + 3 AMP + 6 H+  (cytosol)
   Genes: ag:CAJ14039 or ag:CAJ14037
2. Phosphonoacetate phosphonohydrolase, EC 3.11.1.2
   Fosfonet + H2O → Phosphate + Acetate + H+  (cytosol)
   Genes: kbs:EPA93_07555
Subsystem: Phosphonate and phosphinate metabolism

1. Propionate--Coa Ligase, EC 6.2.1.1, 6.2.1.17
   ATP + CoA + Propionate → PPi + AMP + H+ + Propionyl-CoA  (cytosol)
   Genes: mkn:MKAN_04185 or mgi:Mflv_4983 or lok:Loa_02491 or mrb:Mrub_1301 or mmi:MMAR_5155
Subsystem: beta-alanine biosynthesis II

1. (E)-cinnamoyl-CoA:(R)-phenyllactate CoA-transferase, EC 2.8.3.17
   (E)-Cinnamoyl-CoA + PLCT ⇌ (R)-Phenyllactyl-CoA + (E)-Cinnamate + H+  (cytosol)
   Genes: piv:NCTC13079_00074 or cld:CLSPO_c34120 or cbo:CBO3292 or cbl:CLK_2708
Subsystem: Tropane, piperidine and pyridine alkaloid biosynthesis

1. D-Threo-2,4-Diaminopentanoate:Nadp+ Oxidoreductase(Deaminating), EC 1.4.1.12
   2,4-Diaminopentanoate + H2O + NADP ⇌ 2-Amino-4-oxopentanoate + NADPH + NH3 + H+  (cytosol)
   Genes: gta:BCM27_22215 or myo:OEM_23020 or mauu:NCTC10437_00541 or mkn:MKAN_08225 or myo:OEM_03200 or mpa:MAP_3576 or mit:OCO_18140 or sbh:SBI_01547 or mdu:MDUV_00200 or mfj:MFLOJ_38680 or mmi:MMAR_4582 or mli:MULP_03623 or mfj:MFLOJ_52860
2. D-threo-2,4-diaminopentanoate:NAD+ oxidoreductase (deaminating), EC 1.4.1.12
   H2O + NAD + 2,4-Diaminopentanoate ⇌ NADH + NH3 + H+ + 2-Amino-4-oxopentanoate  (cytosol)
   Genes: gta:BCM27_22215 or myo:OEM_23020 or mauu:NCTC10437_00541 or mkn:MKAN_08225 or myo:OEM_03200 or mpa:MAP_3576 or mit:OCO_18140 or sbh:SBI_01547 or mdu:MDUV_00200 or mfj:MFLOJ_38680 or mmi:MMAR_4582 or mli:MULP_03623 or mfj:MFLOJ_52860
Subsystem: D-Arginine and D-ornithine metabolism

1. N-(5-Amino-5-Carboxypentanoyl)-L-Cysteinyl-D-Valine Synthase, EC 6.3.2.26
   L-Valine + H2O + 3 ATP + L-Cysteine + L-2-Aminoadipate → ACV + 3 PPi + 3 AMP + 6 H+  (cytosol)
   Genes: sct:SCAT_5684
2. Penicillin amidohydrolase, EC 3.5.1.11
   Penam + H2O ⇌ 6-Aminopenicillanate + Carboxylic acid  (cytosol)
   Genes: psuu:Psuf_084930
Subsystem: Penicillin and cephalosporin biosynthesis

1. Glu-Trna(Gln):L-Glutamine Amido-Ligase(Adp-Forming), EC 6.3.5.7
   Glu-tRNA(Gln) + H2O + ATP + L-Glutamine ⇌ Gln-tRNA(Gln) + ADP + Phosphate + L-Glutamate + H+  (cytosol)
   Genes: mkn:MKAN_23500 or mfj:MFLOJ_17430 or era:ERE_19120 or mcv:BN43_40725
2. Asp-tRNA(Asn):L-glutamine amido-ligase (ADP-forming), EC 6.3.5.6
   Asn-tRNA(Asn) + ADP + Phosphate + L-Glutamate + 2 H+ ⇌ Asp-tRNA(Asn) + H2O + ATP + L-Glutamine  (cytosol)
   Genes: mkn:MKAN_23500 or mfj:MFLOJ_17430 or era:ERE_19120 or mcv:BN43_40725
Subsystem: Aminoacyl-tRNA biosynthesis

1. 7alpha,12alpha-dihydroxy-3-oxochol-4-enoate hydro-lyase, EC 4.2.1.106
   7alpha,12alpha-Dihydroxy-3-oxochol-4-enoate → 12alpha-Hydroxy-3-oxochola-4,6-dienoate + H2O  (cytosol)
   Genes: ag:AAC45413
Subsystem: bile acid 7alpha-dehydroxylation

1. R06113, EC 3.2.1.122, 3.2.1.93
   H2O + Trehalose 6-phosphate ⇌ beta-D-Glucose + beta-D-Glucose 6-phosphate  (cytosol)
   Genes: elp:P12B_c3817
Subsystem: trehalose degradation I (low osmolarity)

1. Carbonic acid hydro-lyase, EC 4.2.1.1
   H+ + H2CO3 ⇌ H2O + CO2  (cytosol)
   Genes: mkn:MKAN_12315 or mkn:MKAN_18860 or mmi:MMAR_1420 or mul:MUL_3998 or mmae:MMARE11_12320 or mmi:MMAR_0913 or mshg:MSG_04587
Subsystem: cyanate degradation

1. Atp:3'-Dephospho-Coa 5-Triphosphoribosyltransferase, EC 2.4.2.52, 2.7.8.25
   Dephospho-CoA + ATP ⇌ 2'-(5''-triphosphoribosyl)-3'-dephospho-CoA + Adenine  (cytosol)
   Genes: auh:AWM75_07060
Subsystem: citrate lyase activation

1. (S)-3-Hydroxybutanoyl-CoA:NADP+ oxidoreductase, EC 1.1.1.157, 1.1.1.36
   3-Hydroxybutanoyl-CoA + NADP ⇌ NADPH + H+ + Acetoacetyl-CoA  (cytosol)
   Genes: mhad:B586_19680 or mul:MUL_2558 or mkn:MKAN_28550
Subsystem: acetyl-CoA fermentation to butanoate II

1. rxn07155
   L-Tyrosyl-[pcp] + O2 + 2 H+ ⇌ beta-Hydroxy-L-tyrosyl-[pcp] + H2O  (cytosol)
   Genes: ag:AAN65225
2. rxn04588, EC 2.1.3.12
   Descarbamoylnovobiocin + Carbamoylphosphate ⇌ Novobiocin + Phosphate  (cytosol)
   Genes: ag:AAF67507
Subsystem: Novobiocin biosynthesis

1. octanoyl-[acp]:protein N6-octanoyltransferase, EC 2.3.1.181
   Apoprotein + Octanoyl-ACP ⇌ Protein N6-(octanoyl)lysine + H+ + ACP  (cytosol)
   Genes: mfj:MFLOJ_00990
Subsystem: Lipoic acid metabolism

1. R07385, EC 3.1.4.4
   Plasmenylethanolamine + H2O ⇌ 2-Acyl-1-(1-alkenyl)-sn-glycero-3-phosphate + H+ + Aminoethanol  (cytosol)
   Genes: nwr:E3U44_14995 or pspu:NA29_15260 or pbh:AAW51_2872
2. Plasmenylethanolamine ethanolamine phosphohydrolase, EC 3.1.4.3
   H2O + Plasmenylethanolamine ⇌ 1-Alkenyl-2-acylglycerol + H+ + Phosphoethanolamine  (cytosol)
   Genes: mtf:TBFG_12374
Subsystem: Ether lipid metabolism

1. clavulanate:NADP+ oxidoreductase
   Clavulanate-9-aldehyde + NADPH + H+ ⇌ Clavulanate + NADP  (cytosol)
   Genes: sclf:BB341_07840
Subsystem: Clavulanic acid biosynthesis

1. 4-Hydroxy-2-Oxo-Heptandioate Succinate Semialdehyde-Lyase (Pyruvate-Forming), EC 4.1.2.-, 4.1.2.52
   4-Hydroxy-2-ketopimelate ⇌ Pyruvate + 4-Oxobutanoate  (cytosol)
   Genes: mao:MAP4_0181
Subsystem: 4-hydroxyphenylacetate degradation

1. (2S)-2-Amino-4-Deoxychorismate:L-Glutamate Aminotransferase, EC 2.6.1.86
   L-Glutamine + Chorismate ⇌ 2-amino-2-deoxyisochorismic acid + L-Glutamate  (cytosol)
   Genes: mste:MSTE_00260
Subsystem: phenazine-1-carboxylate biosynthesis

1. FMNH2:NAD+ oxidoreductase, EC 1.5.1.-, 1.5.1.29, 1.5.1.39
   NAD + FMNH2 ⇌ NADH + FMN + H+  (cytosol)
   Genes: erz:ER308_20105 or srw:TUE45_01562
2. FMN reductase, EC 1.5.1.-, 1.5.1.29, 1.5.1.38
   NADPH + FMN + H+ ⇌ NADP + FMNH2  (cytosol)
   Genes: erz:ER308_20105 or pstg:E8M01_19950
Subsystem: Butirosin and neomycin biosynthesis

1. L-Aspartate-4-Semialdehyde Hydro-Lyase (Adding Pyruvate And Cyclizing), EC 4.2.1.52
   Pyruvate + L-Aspartate4-semialdehyde → Dihydrodipicolinate + 2 H2O + H+  (cytosol)
Subsystem: L-lysine biosynthesis I

1. Udp-N-Acetyl-D-Mannosamine:N-Acetyl-Beta-D-Glucosaminyldiphosphoundecaprenol Beta-1,4-N-Acetylmannosaminyltransferase, EC 2.4.1.187
   Undecaprenyl diphospho N-acetyl-glucosamine + UDP-N-acetyl-D-mannosamine ⇌ N-Acetyl-beta-D-mannosaminyl-1,4-N-acetyl-D- glucosaminyldiphosphoundecaprenol + UDP  (cytosol)
Subsystem: poly(ribitol phosphate) wall teichoic acid biosynthesis I (B. subtilis)

1. phenylacetyl-CoA dehydrogenase, EC 1.17.5.1
   H2O + Phenylacetyl-CoA + 2 Ubiquinone-8 → 2 Ubiquinol-8 + Phenylglyoxylyl-CoA  (cytosol)
Subsystem: anaerobic aromatic compound degradation (Thauera aromatica)

1. rxn41427_c, EC 2.8.1.m
   2 Reduced-ferredoxins + 3 H+ + H2S + L-Aspartate4-semialdehyde ⇌ 2 Oxidized-ferredoxins + H2O + Homocysteine  (cytosol)
Subsystem: L-methionine biosynthesis IV (archaea)

1. RXN-9458.ce
   2 Fe2+ [extracellular] ⇌ 2 Fe2+ [cytosol]
Subsystem: iron reduction and absorption

1. (-)-Beta-Phellandrene Synthase, EC 4.2.3.52
   Geranyldiphosphate → PPi + H+ + (-)-beta-Phellandrene  (cytosol)
Subsystem: oleoresin monoterpene volatiles biosynthesis